Metabolic pathways - Euzebyella marina (part 1 of 7)
KEGG pathway emar01100
Organism: Euzebyella marina (Prokaryotes > Bacteria > Bacteroidota > Euzebyella)
The steps and any description are KEGG's general ones. This genome's genes are matched to them by orthology.
Class: Pathway map

Fatty acid biosynthesis, elongation (module M00083, complete in this genome)
1. Acetyl-[acyl-carrier protein] + Malonyl-[acyl-carrier protein] <=> Acetoacetyl-[acp]. Acetyl-[acyl-carrier protein] + Malonyl-[acyl-carrier protein] <=> Acetoacetyl-[acp] + CO2 + Acyl-carrier protein (R04355, EC 2.3.1.179, 2.3.1.41). Catalysed by 3-oxoacyl-[acyl-carrier-protein] synthase I: D1013_18975, D1013_19035; 3-oxoacyl-[acyl-carrier-protein] synthase II: fabF (D1013_00590), D1013_12450, D1013_19055, D1013_19060, D1013_19790.
2. Acetoacetyl-[acp] <=> (3R)-3-Hydroxybutanoyl-[acyl-carrier protein]. (3R)-3-Hydroxybutanoyl-[acyl-carrier protein] + NADP+ <=> Acetoacetyl-[acp] + NADPH + H+ (R04533, EC 1.1.1.100). Catalysed by 3-oxoacyl-[acyl-carrier protein] reductase: D1013_04965, fabG (D1013_11870), D1013_17365, fabG (D1013_18970).
3. (3R)-3-Hydroxybutanoyl-[acyl-carrier protein] <=> But-2-enoyl-[acyl-carrier protein]. (3R)-3-Hydroxybutanoyl-[acyl-carrier protein] <=> But-2-enoyl-[acyl-carrier protein] + H2O (R04428, EC 4.2.1.59). Catalysed by 3-hydroxyacyl-[acyl-carrier-protein] dehydratase: D1013_12455, D1013_19085; UDP-3-O-[3-hydroxymyristoyl] N-acetylglucosamine deacetylase / 3-hydroxyacyl-[acyl-carrier-protein] dehydratase: D1013_11845.
4. But-2-enoyl-[acyl-carrier protein] <=> Butyryl-[acp]. Butyryl-[acp] + NAD+ <=> But-2-enoyl-[acyl-carrier protein] + NADH + H+ (R04429, EC 1.3.1.9). Catalysed by enoyl-[acyl-carrier protein] reductase I: D1013_11135; enoyl-[acyl-carrier protein] reductase II: D1013_06905. Alternatively: Butyryl-[acp] + NADP+ <=> But-2-enoyl-[acyl-carrier protein] + NADPH + H+ (R04430, EC 1.3.1.10, 1.3.1.104). Catalysed by enoyl-[acyl-carrier protein] reductase I: D1013_11135; enoyl-[acyl-carrier protein] reductase III: D1013_12460.
5. Butyryl-[acp] + Malonyl-[acyl-carrier protein] <=> 3-Oxohexanoyl-[acp]. Butyryl-[acp] + Malonyl-[acyl-carrier protein] <=> 3-Oxohexanoyl-[acp] + CO2 + Acyl-carrier protein (R04952, EC 2.3.1.179, 2.3.1.41). Catalysed by 3-oxoacyl-[acyl-carrier-protein] synthase I: D1013_18975, D1013_19035; 3-oxoacyl-[acyl-carrier-protein] synthase II: fabF, D1013_12450, D1013_19055, D1013_19060, D1013_19790.
6. 3-Oxohexanoyl-[acp] <=> (3R)-3-Hydroxyhexanoyl-[acyl-carrier protein]. (3R)-3-Hydroxyhexanoyl-[acyl-carrier protein] + NADP+ <=> 3-Oxohexanoyl-[acp] + NADPH + H+ (R04953, EC 1.1.1.100). Catalysed by 3-oxoacyl-[acyl-carrier protein] reductase: D1013_04965, fabG, D1013_17365.
7. (3R)-3-Hydroxyhexanoyl-[acyl-carrier protein] <=> trans-Hex-2-enoyl-[acp]. (3R)-3-Hydroxyhexanoyl-[acyl-carrier protein] <=> trans-Hex-2-enoyl-[acp] + H2O (R04954, EC 4.2.1.59). Catalysed by 3-hydroxyacyl-[acyl-carrier-protein] dehydratase: D1013_12455, D1013_19085; UDP-3-O-[3-hydroxymyristoyl] N-acetylglucosamine deacetylase / 3-hydroxyacyl-[acyl-carrier-protein] dehydratase: D1013_11845.
8. trans-Hex-2-enoyl-[acp] <=> Hexanoyl-[acp]. Hexanoyl-[acp] + NAD+ <=> trans-Hex-2-enoyl-[acp] + NADH + H+ (R04955, EC 1.3.1.9). Catalysed by enoyl-[acyl-carrier protein] reductase I: D1013_11135; enoyl-[acyl-carrier protein] reductase II: D1013_06905. Alternatively: Hexanoyl-[acp] + NADP+ <=> trans-Hex-2-enoyl-[acp] + NADPH + H+ (R04956, EC 1.3.1.10, 1.3.1.104). Catalysed by enoyl-[acyl-carrier protein] reductase I: D1013_11135; enoyl-[acyl-carrier protein] reductase III: D1013_12460.
9. Hexanoyl-[acp] + Malonyl-[acyl-carrier protein] <=> 3-Oxooctanoyl-[acp]. Hexanoyl-[acp] + Malonyl-[acyl-carrier protein] <=> 3-Oxooctanoyl-[acp] + CO2 + Acyl-carrier protein (R04957, EC 2.3.1.179, 2.3.1.41). Catalysed by 3-oxoacyl-[acyl-carrier-protein] synthase I: D1013_18975, D1013_19035; 3-oxoacyl-[acyl-carrier-protein] synthase II: fabF, D1013_12450, D1013_19055, D1013_19060, D1013_19790.
10. 3-Oxooctanoyl-[acp] <=> (3R)-3-Hydroxyoctanoyl-[acyl-carrier protein]. (3R)-3-Hydroxyoctanoyl-[acyl-carrier protein] + NADP+ <=> 3-Oxooctanoyl-[acp] + NADPH + H+ (R04536, EC 1.1.1.100). Catalysed by 3-oxoacyl-[acyl-carrier protein] reductase: D1013_04965, fabG, D1013_17365.
11. (3R)-3-Hydroxyoctanoyl-[acyl-carrier protein] <=> trans-Oct-2-enoyl-[acp]. (3R)-3-Hydroxyoctanoyl-[acyl-carrier protein] <=> trans-Oct-2-enoyl-[acp] + H2O (R04537, EC 4.2.1.59). Catalysed by 3-hydroxyacyl-[acyl-carrier-protein] dehydratase: D1013_12455, D1013_19085; UDP-3-O-[3-hydroxymyristoyl] N-acetylglucosamine deacetylase / 3-hydroxyacyl-[acyl-carrier-protein] dehydratase: D1013_11845.
12. trans-Oct-2-enoyl-[acp] <=> Octanoyl-[acp]. Octanoyl-[acp] + NAD+ <=> trans-Oct-2-enoyl-[acp] + NADH + H+ (R04958, EC 1.3.1.9). Catalysed by enoyl-[acyl-carrier protein] reductase I: D1013_11135; enoyl-[acyl-carrier protein] reductase II: D1013_06905. Alternatively: Octanoyl-[acp] + NADP+ <=> trans-Oct-2-enoyl-[acp] + NADPH + H+ (R04959, EC 1.3.1.10, 1.3.1.104). Catalysed by enoyl-[acyl-carrier protein] reductase I: D1013_11135; enoyl-[acyl-carrier protein] reductase III: D1013_12460.
13. Octanoyl-[acp] + Malonyl-[acyl-carrier protein] <=> 3-Oxodecanoyl-[acp]. Octanoyl-[acp] + Malonyl-[acyl-carrier protein] <=> 3-Oxodecanoyl-[acp] + CO2 + Acyl-carrier protein (R04960, EC 2.3.1.179, 2.3.1.41). Catalysed by 3-oxoacyl-[acyl-carrier-protein] synthase I: D1013_18975, D1013_19035; 3-oxoacyl-[acyl-carrier-protein] synthase II: fabF, D1013_12450, D1013_19055, D1013_19060, D1013_19790.
14. 3-Oxodecanoyl-[acp] <=> (3R)-3-Hydroxydecanoyl-[acyl-carrier protein]. (3R)-3-Hydroxydecanoyl-[acyl-carrier protein] + NADP+ <=> 3-Oxodecanoyl-[acp] + NADPH (R04534, EC 1.1.1.100). Catalysed by 3-oxoacyl-[acyl-carrier protein] reductase: D1013_04965, fabG, D1013_17365.
15. (3R)-3-Hydroxydecanoyl-[acyl-carrier protein] <=> trans-Dec-2-enoyl-[acp]. (3R)-3-Hydroxydecanoyl-[acyl-carrier protein] <=> trans-Dec-2-enoyl-[acp] + H2O (R04535, EC 4.2.1.59). Catalysed by 3-hydroxyacyl-[acyl-carrier-protein] dehydratase: D1013_12455, D1013_19085; UDP-3-O-[3-hydroxymyristoyl] N-acetylglucosamine deacetylase / 3-hydroxyacyl-[acyl-carrier-protein] dehydratase: D1013_11845.
16. trans-Dec-2-enoyl-[acp] <=> Decanoyl-[acp]. Decanoyl-[acp] + NAD+ <=> trans-Dec-2-enoyl-[acp] + NADH + H+ (R04961, EC 1.3.1.9). Catalysed by enoyl-[acyl-carrier protein] reductase I: D1013_11135; enoyl-[acyl-carrier protein] reductase II: D1013_06905. Alternatively: Decanoyl-[acp] + NADP+ <=> trans-Dec-2-enoyl-[acp] + NADPH + H+ (R04962, EC 1.3.1.10, 1.3.1.104). Catalysed by enoyl-[acyl-carrier protein] reductase I: D1013_11135; enoyl-[acyl-carrier protein] reductase III: D1013_12460.
17. Decanoyl-[acp] + Malonyl-[acyl-carrier protein] <=> 3-Oxododecanoyl-[acp]. Decanoyl-[acp] + Malonyl-[acyl-carrier protein] <=> 3-Oxododecanoyl-[acp] + CO2 + Acyl-carrier protein (R04963, EC 2.3.1.179, 2.3.1.41). Catalysed by 3-oxoacyl-[acyl-carrier-protein] synthase I: D1013_18975, D1013_19035; 3-oxoacyl-[acyl-carrier-protein] synthase II: fabF, D1013_12450, D1013_19055, D1013_19060, D1013_19790.
18. 3-Oxododecanoyl-[acp] <=> (3R)-3-Hydroxydodecanoyl-[acyl-carrier protein]. (3R)-3-Hydroxydodecanoyl-[acyl-carrier protein] + NADP+ <=> 3-Oxododecanoyl-[acp] + NADPH + H+ (R04964, EC 1.1.1.100). Catalysed by 3-oxoacyl-[acyl-carrier protein] reductase: D1013_04965, fabG, D1013_17365.
19. (3R)-3-Hydroxydodecanoyl-[acyl-carrier protein] <=> trans-Dodec-2-enoyl-[acp]. (3R)-3-Hydroxydodecanoyl-[acyl-carrier protein] <=> trans-Dodec-2-enoyl-[acp] + H2O (R04965, EC 4.2.1.59). Catalysed by 3-hydroxyacyl-[acyl-carrier-protein] dehydratase: D1013_12455, D1013_19085; UDP-3-O-[3-hydroxymyristoyl] N-acetylglucosamine deacetylase / 3-hydroxyacyl-[acyl-carrier-protein] dehydratase: D1013_11845.
20. trans-Dodec-2-enoyl-[acp] <=> Dodecanoyl-[acyl-carrier protein]. Dodecanoyl-[acyl-carrier protein] + NAD+ <=> trans-Dodec-2-enoyl-[acp] + NADH + H+ (R04724, EC 1.3.1.9). Catalysed by enoyl-[acyl-carrier protein] reductase I: D1013_11135; enoyl-[acyl-carrier protein] reductase II: D1013_06905. Alternatively: Dodecanoyl-[acyl-carrier protein] + NADP+ <=> trans-Dodec-2-enoyl-[acp] + NADPH + H+ (R04725, EC 1.3.1.10, 1.3.1.104). Catalysed by enoyl-[acyl-carrier protein] reductase I: D1013_11135; enoyl-[acyl-carrier protein] reductase III: D1013_12460.
21. Dodecanoyl-[acyl-carrier protein] + Malonyl-[acyl-carrier protein] <=> 3-Oxotetradecanoyl-[acp]. Dodecanoyl-[acyl-carrier protein] + Malonyl-[acyl-carrier protein] <=> 3-Oxotetradecanoyl-[acp] + CO2 + Acyl-carrier protein (R04726, EC 2.3.1.179, 2.3.1.41). Catalysed by 3-oxoacyl-[acyl-carrier-protein] synthase I: D1013_18975, D1013_19035; 3-oxoacyl-[acyl-carrier-protein] synthase II: fabF, D1013_12450, D1013_19055, D1013_19060, D1013_19790.
22. 3-Oxotetradecanoyl-[acp] <=> (3R)-3-Hydroxytetradecanoyl-[acyl-carrier protein]. (3R)-3-Hydroxytetradecanoyl-[acyl-carrier protein] + NADP+ <=> 3-Oxotetradecanoyl-[acp] + NADPH + H+ (R04566, EC 1.1.1.100). Catalysed by 3-oxoacyl-[acyl-carrier protein] reductase: D1013_04965, fabG, D1013_17365.
23. (3R)-3-Hydroxytetradecanoyl-[acyl-carrier protein] <=> trans-Tetradec-2-enoyl-[acp]. (3R)-3-Hydroxytetradecanoyl-[acyl-carrier protein] <=> trans-Tetradec-2-enoyl-[acp] + H2O (R04568, EC 4.2.1.59). Catalysed by 3-hydroxyacyl-[acyl-carrier-protein] dehydratase: D1013_12455, D1013_19085; UDP-3-O-[3-hydroxymyristoyl] N-acetylglucosamine deacetylase / 3-hydroxyacyl-[acyl-carrier-protein] dehydratase: D1013_11845.
24. trans-Tetradec-2-enoyl-[acp] <=> Tetradecanoyl-[acp]. Tetradecanoyl-[acp] + NAD+ <=> trans-Tetradec-2-enoyl-[acp] + NADH + H+ (R04966, EC 1.3.1.9). Catalysed by enoyl-[acyl-carrier protein] reductase I: D1013_11135; enoyl-[acyl-carrier protein] reductase II: D1013_06905. Alternatively: Tetradecanoyl-[acp] + NADP+ <=> trans-Tetradec-2-enoyl-[acp] + NADPH + H+ (R04967, EC 1.3.1.10, 1.3.1.104). Catalysed by enoyl-[acyl-carrier protein] reductase I: D1013_11135; enoyl-[acyl-carrier protein] reductase III: D1013_12460.
25. Tetradecanoyl-[acp] + Malonyl-[acyl-carrier protein] <=> 3-Oxohexadecanoyl-[acp]. Tetradecanoyl-[acp] + Malonyl-[acyl-carrier protein] <=> 3-Oxohexadecanoyl-[acp] + CO2 + Acyl-carrier protein (R04968, EC 2.3.1.179, 2.3.1.41). Catalysed by 3-oxoacyl-[acyl-carrier-protein] synthase I: D1013_18975, D1013_19035; 3-oxoacyl-[acyl-carrier-protein] synthase II: fabF, D1013_12450, D1013_19055, D1013_19060, D1013_19790.
26. 3-Oxohexadecanoyl-[acp] <=> (3R)-3-Hydroxypalmitoyl-[acyl-carrier protein]. (3R)-3-Hydroxypalmitoyl-[acyl-carrier protein] + NADP+ <=> 3-Oxohexadecanoyl-[acp] + NADPH + H+ (R04543, EC 1.1.1.100). Catalysed by 3-oxoacyl-[acyl-carrier protein] reductase: D1013_04965, fabG, D1013_17365.
27. (3R)-3-Hydroxypalmitoyl-[acyl-carrier protein] <=> trans-Hexadec-2-enoyl-[acp]. (3R)-3-Hydroxypalmitoyl-[acyl-carrier protein] <=> trans-Hexadec-2-enoyl-[acp] + H2O (R04544, EC 4.2.1.59). Catalysed by 3-hydroxyacyl-[acyl-carrier-protein] dehydratase: D1013_12455, D1013_19085; UDP-3-O-[3-hydroxymyristoyl] N-acetylglucosamine deacetylase / 3-hydroxyacyl-[acyl-carrier-protein] dehydratase: D1013_11845.
28. trans-Hexadec-2-enoyl-[acp] <=> Hexadecanoyl-[acp]. Hexadecanoyl-[acp] + NAD+ <=> trans-Hexadec-2-enoyl-[acp] + NADH + H+ (R04969, EC 1.3.1.9). Catalysed by enoyl-[acyl-carrier protein] reductase I: D1013_11135; enoyl-[acyl-carrier protein] reductase II: D1013_06905. Alternatively: Hexadecanoyl-[acp] + NADP+ <=> trans-Hexadec-2-enoyl-[acp] + NADPH + H+ (R04970, EC 1.3.1.10, 1.3.1.104). Catalysed by enoyl-[acyl-carrier protein] reductase I: D1013_11135; enoyl-[acyl-carrier protein] reductase III: D1013_12460.

Pentose phosphate pathway (Pentose phosphate cycle) (module M00004, complete in this genome)
1. beta-D-Glucose 6-phosphate <=> D-Glucono-1,5-lactone 6-phosphate. beta-D-Glucose 6-phosphate + NADP+ <=> D-Glucono-1,5-lactone 6-phosphate + NADPH + H+ (R02736, EC 1.1.1.363, 1.1.1.49). Catalysed by glucose-6-phosphate 1-dehydrogenase: zwf (D1013_10700). Alternatively: beta-D-Glucose 6-phosphate + NAD+ <=> D-Glucono-1,5-lactone 6-phosphate + NADH + H+ (R10907, EC 1.1.1.363). Catalysed by glucose-6-phosphate 1-dehydrogenase: zwf.
2. D-Glucono-1,5-lactone 6-phosphate <=> 6-Phospho-D-gluconate. D-Glucono-1,5-lactone 6-phosphate + H2O <=> 6-Phospho-D-gluconate (R02035, EC 3.1.1.31). Catalysed by 6-phosphogluconolactonase: pgl (D1013_10705).
3. 6-Phospho-D-gluconate <=> D-Ribulose 5-phosphate. 6-Phospho-D-gluconate + NADP+ <=> D-Ribulose 5-phosphate + CO2 + NADPH + H+ (R01528, EC 1.1.1.44). Catalysed by 6-phosphogluconate dehydrogenase: D1013_10695. Alternatively: 6-Phospho-D-gluconate + NAD+ <=> D-Ribulose 5-phosphate + CO2 + NADH + H+ (R10221, EC 1.1.1.343). Catalysed by 6-phosphogluconate dehydrogenase: D1013_10695.
4. D-Ribulose 5-phosphate <=> D-Xylulose 5-phosphate (R01529, EC 5.1.3.1). Catalysed by ribulose-phosphate 3-epimerase: D1013_05850.
5. From the product of step 3: D-Ribulose 5-phosphate <=> D-Ribose 5-phosphate. D-Ribose 5-phosphate <=> D-Ribulose 5-phosphate (R01056, EC 5.3.1.6). Catalysed by ribose 5-phosphate isomerase B: D1013_00970.
6. D-Ribose 5-phosphate + D-Xylulose 5-phosphate <=> Sedoheptulose 7-phosphate + D-Glyceraldehyde 3-phosphate. Sedoheptulose 7-phosphate + D-Glyceraldehyde 3-phosphate <=> D-Ribose 5-phosphate + D-Xylulose 5-phosphate (R01641, EC 2.2.1.1). Catalysed by transketolase: D1013_13950, D1013_13955, D1013_14930, D1013_14935.
7. Sedoheptulose 7-phosphate + D-Glyceraldehyde 3-phosphate <=> D-Erythrose 4-phosphate + D-Fructose 6-phosphate (R08575, EC 2.2.1.2). Catalysed by transaldolase: fsa (D1013_11290).
8. D-Erythrose 4-phosphate + D-Xylulose 5-phosphate <=> D-Fructose 6-phosphate + D-Glyceraldehyde 3-phosphate. D-Fructose 6-phosphate + D-Glyceraldehyde 3-phosphate <=> D-Erythrose 4-phosphate + D-Xylulose 5-phosphate (R01067, EC 2.2.1.1). Catalysed by transketolase: D1013_13950, D1013_13955, D1013_14930, D1013_14935.
9. D-Fructose 6-phosphate <=> alpha-D-Glucose 6-phosphate. alpha-D-Glucose 6-phosphate <=> D-Fructose 6-phosphate (R13199, EC 5.3.1.9). Catalysed by glucose-6-phosphate isomerase: D1013_20010.
10. alpha-D-Glucose 6-phosphate <=> beta-D-Glucose 6-phosphate (R02739, EC 5.3.1.9). Catalysed by glucose-6-phosphate isomerase: D1013_20010.

Citrate cycle (TCA cycle, Krebs cycle) (module M00009, complete in this genome)
1. Acetyl-CoA + Oxaloacetate <=> Citrate. Citrate + CoA <=> Acetyl-CoA + H2O + Oxaloacetate (R00351, EC 2.3.3.1). Catalysed by citrate synthase: D1013_17095.
2. Citrate <=> Isocitrate. Citrate <=> cis-Aconitate + H2O (R01325, EC 4.2.1.3). Catalysed by aconitate hydratase: D1013_15325. Then: Isocitrate <=> cis-Aconitate + H2O (R01900, EC 4.2.1.3). Catalysed by aconitate hydratase: D1013_15325. Alternatively: Citrate <=> Isocitrate (R01324, EC 4.2.1.3). Catalysed by aconitate hydratase: D1013_15325.
3. Isocitrate <=> 2-Oxoglutarate. Isocitrate + NADP+ <=> Oxalosuccinate + NADPH + H+ (R01899, EC 1.1.1.42). Catalysed by isocitrate dehydrogenase: D1013_10975. Then: Oxalosuccinate <=> 2-Oxoglutarate + CO2 (R00268, EC 1.1.1.42). Catalysed by isocitrate dehydrogenase: D1013_10975. Alternatively: Isocitrate + NADP+ <=> 2-Oxoglutarate + CO2 + NADPH + H+ (R00267, EC 1.1.1.42). Catalysed by isocitrate dehydrogenase: D1013_10975.
4. 2-Oxoglutarate + Enzyme N6-(lipoyl)lysine => [Dihydrolipoyllysine-residue succinyltransferase] S-succinyldihydrolipoyllysine. 2-Oxoglutarate + Thiamin diphosphate <=> 3-Carboxy-1-hydroxypropyl-ThPP + CO2 (R00621, EC 1.2.4.2). Catalysed by 2-oxoglutarate dehydrogenase E1 component: D1013_03635. Then: 3-Carboxy-1-hydroxypropyl-ThPP + Enzyme N6-(lipoyl)lysine <=> [Dihydrolipoyllysine-residue succinyltransferase] S-succinyldihydrolipoyllysine + Thiamin diphosphate (R03316, EC 1.2.4.2). Catalysed by 2-oxoglutarate dehydrogenase E1 component: D1013_03635. Alternatively: 2-Oxoglutarate + Enzyme N6-(lipoyl)lysine <=> [Dihydrolipoyllysine-residue succinyltransferase] S-succinyldihydrolipoyllysine + CO2 (R01700, EC 1.2.4.2). Catalysed by 2-oxoglutarate dehydrogenase E1 component: D1013_03635.
5. [Dihydrolipoyllysine-residue succinyltransferase] S-succinyldihydrolipoyllysine => Succinyl-CoA + Enzyme N6-(dihydrolipoyl)lysine. Succinyl-CoA + Enzyme N6-(dihydrolipoyl)lysine <=> CoA + [Dihydrolipoyllysine-residue succinyltransferase] S-succinyldihydrolipoyllysine (R02570, EC 2.3.1.61). Catalysed by 2-oxoglutarate dehydrogenase E2 component (dihydrolipoamide succinyltransferase): D1013_03640, D1013_06690.
6. Enzyme N6-(dihydrolipoyl)lysine <=> Enzyme N6-(lipoyl)lysine. Enzyme N6-(dihydrolipoyl)lysine + NAD+ <=> Enzyme N6-(lipoyl)lysine + NADH + H+ (R07618, EC 1.8.1.4). Catalysed by dihydrolipoyl dehydrogenase: lpdA (D1013_07040), lpdA (D1013_07355), lpdA (D1013_12920).
7. Succinyl-CoA <=> Succinate. ATP + Succinate + CoA <=> ADP + Orthophosphate + Succinyl-CoA (R00405, EC 6.2.1.5). Catalysed by succinyl-CoA synthetase alpha subunit: D1013_11865; succinyl-CoA synthetase beta subunit: D1013_15825.
8. Succinate <=> Fumarate. Quinone + Succinate <=> Hydroquinone + Fumarate (R02164, EC 1.3.5.1). Catalysed by succinate dehydrogenase flavoprotein subunit: D1013_01535; succinate dehydrogenase iron-sulfur subunit: D1013_01540; succinate dehydrogenase cytochrome b subunit: D1013_01530.
9. Fumarate <=> (S)-Malate. (S)-Malate <=> Fumarate + H2O (R01082, EC 4.2.1.2). Catalysed by fumarate hydratase, class II: fumC (D1013_13325).
10. (S)-Malate <=> Oxaloacetate. (S)-Malate + NAD+ <=> Oxaloacetate + NADH + H+ (R00342, EC 1.1.1.37). Catalysed by malate dehydrogenase: mdh (D1013_16495).

Valine/isoleucine biosynthesis, pyruvate => valine / 2-oxobutanoate => isoleucine (module M00019, complete in this genome)
1. Pyruvate <=> (S)-2-Acetolactate. (S)-2-Acetolactate + CO2 <=> 2 Pyruvate (R00226, EC 2.2.1.6). Catalysed by acetolactate synthase I/II/III large subunit: ilvB (D1013_12835); acetolactate synthase I/III small subunit: ilvN (D1013_12820).
2. (S)-2-Acetolactate <=> 3-Hydroxy-3-methyl-2-oxobutanoic acid (R05071, EC 1.1.1.86). Catalysed by ketol-acid reductoisomerase: D1013_12815.
3. 3-Hydroxy-3-methyl-2-oxobutanoic acid => (R)-2,3-Dihydroxy-3-methylbutanoate. (R)-2,3-Dihydroxy-3-methylbutanoate + NADP+ <=> 3-Hydroxy-3-methyl-2-oxobutanoic acid + NADPH + H+ (R04440, EC 1.1.1.86). Catalysed by ketol-acid reductoisomerase: D1013_12815.
Alternative to steps 2-3: (S)-2-Acetolactate => (R)-2,3-Dihydroxy-3-methylbutanoate. (R)-2,3-Dihydroxy-3-methylbutanoate + NADP+ <=> (S)-2-Acetolactate + NADPH + H+ (R04439, EC 1.1.1.86). Catalysed by ketol-acid reductoisomerase: D1013_12815.
4. (R)-2,3-Dihydroxy-3-methylbutanoate <=> 3-Methyl-2-oxobutanoic acid. (R)-2,3-Dihydroxy-3-methylbutanoate <=> 3-Methyl-2-oxobutanoic acid + H2O (R04441, EC 4.2.1.9). Catalysed by dihydroxy-acid dehydratase: ilvD (D1013_12840).
5. 3-Methyl-2-oxobutanoic acid <=> L-Valine. L-Valine + 2-Oxoglutarate <=> 3-Methyl-2-oxobutanoic acid + L-Glutamate (R01214, EC 2.6.1.42). Catalysed by branched-chain amino acid aminotransferase: D1013_13635, D1013_16070.
6. New starting compound: 2-Oxobutanoate <=> (S)-2-Aceto-2-hydroxybutanoate. Pyruvate + 2-Oxobutanoate <=> (S)-2-Aceto-2-hydroxybutanoate + CO2 (R08648, EC 2.2.1.6). Catalysed by acetolactate synthase I/II/III large subunit: ilvB; acetolactate synthase I/III small subunit: ilvN.
7. (S)-2-Aceto-2-hydroxybutanoate <=> (R)-3-Hydroxy-3-methyl-2-oxopentanoate (R05069, EC 1.1.1.86). Catalysed by ketol-acid reductoisomerase: D1013_12815.
8. (R)-3-Hydroxy-3-methyl-2-oxopentanoate => (R)-2,3-Dihydroxy-3-methylpentanoate. (R)-2,3-Dihydroxy-3-methylpentanoate + NADP+ <=> (R)-3-Hydroxy-3-methyl-2-oxopentanoate + NADPH + H+ (R05068, EC 1.1.1.86). Catalysed by ketol-acid reductoisomerase: D1013_12815.
9. (R)-2,3-Dihydroxy-3-methylpentanoate <=> (S)-3-Methyl-2-oxopentanoic acid. (R)-2,3-Dihydroxy-3-methylpentanoate <=> (S)-3-Methyl-2-oxopentanoic acid + H2O (R05070, EC 4.2.1.9). Catalysed by dihydroxy-acid dehydratase: ilvD.
10. (S)-3-Methyl-2-oxopentanoic acid <=> L-Isoleucine. L-Isoleucine + 2-Oxoglutarate <=> (S)-3-Methyl-2-oxopentanoic acid + L-Glutamate (R02199, EC 2.6.1.42). Catalysed by branched-chain amino acid aminotransferase: D1013_13635, D1013_16070.

De novo purine biosynthesis, PRPP + glutamine => IMP (module M00048, complete in this genome)
1. 5-Phospho-alpha-D-ribose 1-diphosphate + L-Glutamine <=> 5-Phosphoribosylamine. 5-Phosphoribosylamine + Diphosphate + L-Glutamate <=> L-Glutamine + 5-Phospho-alpha-D-ribose 1-diphosphate + H2O (R01072, EC 2.4.2.14). Catalysed by amidophosphoribosyltransferase: D1013_00565.
2. 5-Phosphoribosylamine <=> 5'-Phosphoribosylglycinamide. ATP + 5-Phosphoribosylamine + Glycine <=> ADP + Orthophosphate + 5'-Phosphoribosylglycinamide (R04144, EC 6.3.4.13). Catalysed by phosphoribosylamine---glycine ligase: D1013_01230.
3. 5'-Phosphoribosylglycinamide <=> 5'-Phosphoribosyl-N-formylglycinamide. 10-Formyltetrahydrofolate + 5'-Phosphoribosylglycinamide <=> Tetrahydrofolate + 5'-Phosphoribosyl-N-formylglycinamide (R04325, EC 2.1.2.2). Catalysed by phosphoribosylglycinamide formyltransferase 1: D1013_00580.
4. 5'-Phosphoribosyl-N-formylglycinamide <=> 2-(Formamido)-N1-(5'-phosphoribosyl)acetamidine. ATP + 5'-Phosphoribosyl-N-formylglycinamide + L-Glutamine + H2O <=> ADP + Orthophosphate + 2-(Formamido)-N1-(5'-phosphoribosyl)acetamidine + L-Glutamate (R04463, EC 6.3.5.3). Catalysed by phosphoribosylformylglycinamidine synthase: D1013_10575.
5. 2-(Formamido)-N1-(5'-phosphoribosyl)acetamidine <=> Aminoimidazole ribotide. ATP + 2-(Formamido)-N1-(5'-phosphoribosyl)acetamidine <=> ADP + Orthophosphate + Aminoimidazole ribotide (R04208, EC 6.3.3.1). Catalysed by phosphoribosylformylglycinamidine cyclo-ligase: D1013_16175.
6. Aminoimidazole ribotide <=> 5-Carboxyamino-1-(5-phospho-D-ribosyl)imidazole. ATP + Aminoimidazole ribotide + HCO3- <=> ADP + Orthophosphate + 5-Carboxyamino-1-(5-phospho-D-ribosyl)imidazole (R07404, EC 6.3.4.18). Catalysed by 5-(carboxyamino)imidazole ribonucleotide synthase: D1013_17400.
7. 5-Carboxyamino-1-(5-phospho-D-ribosyl)imidazole <=> 1-(5-Phospho-D-ribosyl)-5-amino-4-imidazolecarboxylate (R07405, EC 5.4.99.18). Catalysed by 5-(carboxyamino)imidazole ribonucleotide mutase: purE (D1013_17405).
8. 1-(5-Phospho-D-ribosyl)-5-amino-4-imidazolecarboxylate <=> 1-(5'-Phosphoribosyl)-5-amino-4-(N-succinocarboxamide)-imidazole. ATP + 1-(5-Phospho-D-ribosyl)-5-amino-4-imidazolecarboxylate + L-Aspartate <=> ADP + Orthophosphate + 1-(5'-Phosphoribosyl)-5-amino-4-(N-succinocarboxamide)-imidazole (R04591, EC 6.3.2.6). Catalysed by phosphoribosylaminoimidazole-succinocarboxamide synthase: D1013_13840.
9. 1-(5'-Phosphoribosyl)-5-amino-4-(N-succinocarboxamide)-imidazole <=> 1-(5'-Phosphoribosyl)-5-amino-4-imidazolecarboxamide. 1-(5'-Phosphoribosyl)-5-amino-4-(N-succinocarboxamide)-imidazole <=> Fumarate + 1-(5'-Phosphoribosyl)-5-amino-4-imidazolecarboxamide (R04559, EC 4.3.2.2). Catalysed by adenylosuccinate lyase: D1013_10800.
10. 1-(5'-Phosphoribosyl)-5-amino-4-imidazolecarboxamide <=> 1-(5'-Phosphoribosyl)-5-formamido-4-imidazolecarboxamide. 10-Formyltetrahydrofolate + 1-(5'-Phosphoribosyl)-5-amino-4-imidazolecarboxamide <=> Tetrahydrofolate + 1-(5'-Phosphoribosyl)-5-formamido-4-imidazolecarboxamide (R04560, EC 2.1.2.3). Catalysed by phosphoribosylaminoimidazolecarboxamide formyltransferase / IMP cyclohydrolase: purH (D1013_17955).
11. 1-(5'-Phosphoribosyl)-5-formamido-4-imidazolecarboxamide <=> IMP. IMP + H2O <=> 1-(5'-Phosphoribosyl)-5-formamido-4-imidazolecarboxamide (R01127, EC 3.5.4.10). Catalysed by phosphoribosylaminoimidazolecarboxamide formyltransferase / IMP cyclohydrolase: purH.

Glycolysis (Embden-Meyerhof pathway), glucose => pyruvate (module M00001, complete in this genome)
1. alpha-D-Glucose <=> alpha-D-Glucose 6-phosphate. Polyphosphate + alpha-D-Glucose <=> Polyphosphate + alpha-D-Glucose 6-phosphate (R02189, EC 2.7.1.63). Catalysed by polyphosphate glucokinase: D1013_16570.
2. alpha-D-Glucose 6-phosphate <=> D-Fructose 6-phosphate. Reaction R13199 (D1013_20010), as in step 9 of module M00004.
3. D-Fructose 6-phosphate <=> D-Fructose 1,6-bisphosphate. ATP + D-Fructose 6-phosphate <=> ADP + D-Fructose 1,6-bisphosphate (R00756, EC 2.7.1.11). Catalysed by 6-phosphofructokinase 1: pfkA (D1013_14275).
4. D-Fructose 1,6-bisphosphate <=> Glycerone phosphate + D-Glyceraldehyde 3-phosphate (R01068, EC 4.1.2.13). Catalysed by fructose-bisphosphate aldolase, class II: D1013_05875; fructose-bisphosphate aldolase, class I: D1013_07585.
5. Glycerone phosphate <=> D-Glyceraldehyde 3-phosphate. D-Glyceraldehyde 3-phosphate <=> Glycerone phosphate (R01015, EC 5.3.1.1). Catalysed by triosephosphate isomerase (TIM): D1013_16330.
6. D-Glyceraldehyde 3-phosphate <=> 3-Phospho-D-glyceroyl phosphate. D-Glyceraldehyde 3-phosphate + Orthophosphate + NAD+ <=> 3-Phospho-D-glyceroyl phosphate + NADH + H+ (R01061, EC 1.2.1.12, 1.2.1.59). Catalysed by glyceraldehyde 3-phosphate dehydrogenase (phosphorylating): gap (D1013_06140), gap (D1013_14270); glyceraldehyde-3-phosphate dehydrogenase (NAD(P)+) (phosphorylating): D1013_07590. Alternatively: D-Glyceraldehyde 3-phosphate + Orthophosphate + NADP+ <=> 3-Phospho-D-glyceroyl phosphate + NADPH + H+ (R01063, EC 1.2.1.59). Catalysed by glyceraldehyde-3-phosphate dehydrogenase (NAD(P)+) (phosphorylating): D1013_07590.
7. 3-Phospho-D-glyceroyl phosphate <=> 3-Phospho-D-glycerate. ATP + 3-Phospho-D-glycerate <=> ADP + 3-Phospho-D-glyceroyl phosphate (R01512, EC 2.7.2.3). Catalysed by phosphoglycerate kinase: D1013_01095.
8. 3-Phospho-D-glycerate <=> 2-Phospho-D-glycerate. 2-Phospho-D-glycerate <=> 3-Phospho-D-glycerate (R01518, EC 5.4.2.12). Catalysed by 2,3-bisphosphoglycerate-independent phosphoglycerate mutase: D1013_06000.
9. 2-Phospho-D-glycerate <=> Phosphoenolpyruvate. 2-Phospho-D-glycerate <=> Phosphoenolpyruvate + H2O (R00658, EC 4.2.1.11). Catalysed by enolase 1/2/3: D1013_17105.
10. Phosphoenolpyruvate <=> Pyruvate. ATP + Pyruvate <=> ADP + Phosphoenolpyruvate (R00200, EC 2.7.1.40). Catalysed by pyruvate kinase: pyk (D1013_00605).

Heme biosynthesis, plants and bacteria, glutamate => heme (module M00121, complete in this genome)
1. L-Glutamate <=> L-Glutamyl-tRNA(Glu). tRNA(Glu) + L-Glutamate + ATP <=> L-Glutamyl-tRNA(Glu) + Diphosphate + AMP (R05578, EC 6.1.1.17). Catalysed by glutamyl-tRNA synthetase: D1013_01045.
2. L-Glutamyl-tRNA(Glu) <=> (S)-4-Amino-5-oxopentanoate. L-Glutamyl-tRNA(Glu) + NADPH + H+ <=> (S)-4-Amino-5-oxopentanoate + tRNA(Glu) + NADP+ (R04109, EC 1.2.1.70). Catalysed by glutamyl-tRNA reductase: hemA (D1013_01740).
3. (S)-4-Amino-5-oxopentanoate <=> 5-Aminolevulinate. 5-Aminolevulinate <=> (S)-4-Amino-5-oxopentanoate (R02272, EC 5.4.3.8). Catalysed by glutamate-1-semialdehyde 2,1-aminomutase: hemL (D1013_04740).
4. 5-Aminolevulinate <=> Porphobilinogen. 2 5-Aminolevulinate <=> Porphobilinogen + 2 H2O (R00036, EC 4.2.1.24). Catalysed by porphobilinogen synthase: D1013_01700.
5. Porphobilinogen <=> Hydroxymethylbilane. 4 Porphobilinogen + H2O <=> Hydroxymethylbilane + 4 Ammonia (R00084, EC 2.5.1.61). Catalysed by hydroxymethylbilane synthase: D1013_01735.
6. Hydroxymethylbilane <=> Uroporphyrinogen III. Hydroxymethylbilane <=> Uroporphyrinogen III + H2O (R03165, EC 4.2.1.75). Catalysed by uroporphyrinogen-III synthase: D1013_19490.
7. Uroporphyrinogen III <=> Coproporphyrinogen III. Uroporphyrinogen III <=> Coproporphyrinogen III + 4 CO2 (R03197, EC 4.1.1.37). Catalysed by uroporphyrinogen decarboxylase: hemE (D1013_01730).
8. Coproporphyrinogen III <=> Protoporphyrinogen IX. Coproporphyrinogen III + Oxygen <=> Protoporphyrinogen IX + 2 CO2 + 2 H2O (R03220, EC 1.3.3.3). Catalysed by coproporphyrinogen III oxidase: D1013_01710. Alternatively: Coproporphyrinogen III + 2 S-Adenosyl-L-methionine <=> Protoporphyrinogen IX + 2 CO2 + 2 L-Methionine + 2 5'-Deoxyadenosine (R06895, EC 1.3.98.3). Catalysed by oxygen-independent coproporphyrinogen III oxidase: hemN (D1013_13040).
9. Protoporphyrinogen IX <=> Protoporphyrin. Protoporphyrinogen IX + 3 Acceptor <=> Protoporphyrin + 3 Reduced acceptor (R12605, EC 1.3.99.-). Catalysed by protoporphyrinogen IX oxidase: D1013_01790.
10. Protoporphyrin <=> Heme. Protoporphyrin + Fe2+ <=> Heme + 2 H+ (R00310, EC 4.98.1.1). Catalysed by protoporphyrin/coproporphyrin ferrochelatase: D1013_01770.

Histidine biosynthesis, PRPP => histidine (module M00026, complete in this genome)
1. 5-Phospho-alpha-D-ribose 1-diphosphate <=> 1-(5-Phospho-D-ribosyl)-ATP. 1-(5-Phospho-D-ribosyl)-ATP + Diphosphate <=> ATP + 5-Phospho-alpha-D-ribose 1-diphosphate (R01071, EC 2.4.2.17). Catalysed by ATP phosphoribosyltransferase: D1013_11885.
2. 1-(5-Phospho-D-ribosyl)-ATP <=> Phosphoribosyl-AMP. 1-(5-Phospho-D-ribosyl)-ATP + H2O <=> Phosphoribosyl-AMP + Diphosphate (R04035, EC 3.6.1.31). Catalysed by phosphoribosyl-AMP cyclohydrolase / phosphoribosyl-ATP pyrophosphohydrolase: D1013_11930.
3. Phosphoribosyl-AMP <=> 5-(5-Phospho-D-ribosylaminoformimino)-1-(5-phosphoribosyl)-imidazole-4-carboxamide. Phosphoribosyl-AMP + H2O <=> 5-(5-Phospho-D-ribosylaminoformimino)-1-(5-phosphoribosyl)-imidazole-4-carboxamide (R04037, EC 3.5.4.19). Catalysed by phosphoribosyl-AMP cyclohydrolase / phosphoribosyl-ATP pyrophosphohydrolase: D1013_11930.
4. 5-(5-Phospho-D-ribosylaminoformimino)-1-(5-phosphoribosyl)-imidazole-4-carboxamide <=> N-(5'-Phospho-D-1'-ribulosylformimino)-5-amino-1-(5''-phospho-D-ribosyl)-4-imidazolecarboxamide (R04640, EC 5.3.1.16). Catalysed by phosphoribosylformimino-5-aminoimidazole carboxamide ribotide isomerase: hisA (D1013_11915).
